Pathway: Selenocompound metabolism - Corynebacterium sp. sy039
KEGG pathway cory00450
Organism: Corynebacterium sp. sy039 (Prokaryotes > Bacteria > Actinomycetota > Corynebacterium)
Derived from the reference map by orthology, which does not show that the pathway is active here.
Class: Metabolism > Metabolism of other amino acids

[Reactions]
- L-Selenocysteine => L-Alanine + Hydrogen selenide. L-Selenocysteine + Reduced acceptor <=> Hydrogen selenide + L-Alanine + Acceptor (R03599, EC 4.4.1.16). Catalysed by cysteine desulfurase / selenocysteine lyase: FQV43_05295.
- L-Selenocysteine => L-Selenocystathionine. O-Phosphorylhomoserine + L-Selenocysteine <=> L-Selenocystathionine + Orthophosphate (R04944, EC 2.5.1.48). Catalysed by cystathionine gamma-synthase: FQV43_08165.
- L-Selenocystathionine => Selenohomocysteine. L-Selenocystathionine + H2O <=> Selenohomocysteine + Ammonia + Pyruvate (R04941, EC 4.4.1.13). Catalysed by cysteine-S-conjugate beta-lyase: FQV43_07550.
- Selenohomocysteine => L-Selenomethionine. Selenohomocysteine + 5-Methyltetrahydropteroyltri-L-glutamate <=> L-Selenomethionine + Tetrahydropteroyltri-L-glutamate (R09365, EC 2.1.1.13). Catalysed by 5-methyltetrahydrofolate--homocysteine methyltransferase: metH (FQV43_05150).
- L-Selenomethionine => Selenomethionyl-tRNA(Met). ATP + L-Selenomethionine + tRNA(Met) <=> AMP + Diphosphate + Selenomethionyl-tRNA(Met) (R04773, EC 6.1.1.10). Catalysed by methionyl-tRNA synthetase: FQV43_03030.
- L-Selenocysteine => L-Selenocystathionine. O-Succinyl-L-homoserine + L-Selenocysteine <=> L-Selenocystathionine + Succinate (R04946, EC 2.5.1.48). Catalysed by cystathionine gamma-synthase: FQV43_08165.
- Selenite => Hydrogen selenide. Hydrogen selenide + 3 NADP+ + 3 H2O <=> Selenite + 3 NADPH + 5 H+ (R03596, EC 1.8.1.9). Catalysed by thioredoxin reductase (NADPH): trxB (FQV43_10025).
- Methylselenic acid => Methaneselenol. 2 NADPH + 2 H+ + Methylselenic acid <=> 2 NADP+ + 2 H2O + Methaneselenol (R09372, EC 1.8.1.9). Catalysed by thioredoxin reductase (NADPH): trxB.
